# Cardiolipin Biosynthesis CL(18:0/18:0/22:6(4Z,7Z,10Z,13Z,16Z,19Z)/18:1(11Z)) (SMP0078290, PW079306)

Organism: Bos taurus
Category: Metabolite Pathway / Metabolic
Propagated by homology from SMP0028092

## Description
Cardiolipin (CL) is an important component of the inner mitochondrial membrane where it constitutes about 20% of the total lipid composition. It is essential for the optimal function of numerous enzymes that are involved in mitochondrial energy metabolism. (Wikipedia) Cardiolipin biosynthesis occurs mainly in the mitochondria, but there also exists an alternative synthesis route for CDP-diacylglycerol that takes place in the endoplasmic reticulum. This second route may supplement this pathway. All membrane-localized enzymes are coloured dark green in the image. First, dihydroxyacetone phosphate (or glycerone phosphate) from glycolysis is used by the cytosolic enzyme glycerol-3-phosphate dehydrogenase [NAD(+)] to synthesize sn-glycerol 3-phosphate. Second, the mitochondrial outer membrane enzyme glycerol-3-phosphate acyltransferase esterifies an acyl-group to the sn-1 position of sn-glycerol 3-phosphate to form 1-acyl-sn-glycerol 3-phosphate (lysophosphatidic acid or LPA). Third, the enzyme 1-acyl-sn-glycerol-3-phosphate acyltransferase converts LPA into phosphatidic acid (PA or 1,2-diacyl-sn-glycerol 3-phosphate) by esterifying an acyl-group to the sn-2 position of the glycerol backbone. PA is then transferred to the inner mitochondrial membrane to continue cardiolipin synthesis. Fourth, magnesium-dependent phosphatidate cytidylyltransferase catalyzes the conversion of PA into CDP-diacylglycerol. Fifth, CDP-diacylglycerol--glycerol-3-phosphate 3-phosphatidyltransferase synthesizes phosphatidylglycerophosphate (PGP). Sixth, phosphatidylglycerophosphatase and protein-tyrosine phosphatase dephosphorylates PGP to form phosphatidylglycerol (PG). Last, cardiolipin synthase catalyzes the synthesis of cardiolipin by transferring a phosphatidyl group from a second CDP-diacylglycerol to PG. It requires a divalent metal cation cofactor.

## Reactions and transport
1. NADH + Dihydroxyacetone phosphate + Hydrogen Ion => NAD + Glycerol 3-phosphate; catalyst: Glycerol-3-phosphate dehydrogenase [NAD(+)], cytoplasmic (GPD1)
2. Stearoyl-CoA + Glycerol 3-phosphate => Coenzyme A + LPA(18:0/0:0); catalyst: Dihydroxyacetone phosphate acyltransferase (GNPAT)
3. Stearoyl-CoA + LPA(18:0/0:0) => Coenzyme A + PA(18:0/18:0); catalyst: 1-acyl-sn-glycerol-3-phosphate acyltransferase delta (AGPAT4)
4. Transport: PA(18:0/18:0) [Mitochondrial Outer Membrane] => PA(18:0/18:0) [Mitochondrial Inner Membrane]
5. Cytidine triphosphate + PA(18:0/18:0) => Pyrophosphate + CDP-DG(18:0/18:0); catalyst: Phosphatidate cytidylyltransferase 2 (CDS2); EC 2.7.7.41
6. CDP-DG(18:0/18:0) + Glycerol 3-phosphate => Cytidine monophosphate + PGP(18:0/18:0); catalyst: CDP-diacylglycerol--glycerol-3-phosphate 3-phosphatidyltransferase, mitochondrial (PGS1); EC 2.7.8.5
7. Water + PGP(18:0/18:0) => PG(18:0/18:0) + Phosphate; catalyst: Protein tyrosine phosphatase, mitochondrial 1 (PTPMT1)
8. CDP-DG(22:6(4Z,7Z,10Z,13Z,16Z,19Z)/18:1(11Z)) + PG(18:0/18:0) => Cytidine monophosphate + CL(18:0/18:0/22:6(4Z,7Z,10Z,13Z,16Z,19Z)/18:1(11Z)); catalyst: CRLS1 protein (CRLS1)

## Linked pathways
Glycolysis via Dihydroxyacetone phosphate

## Proteins
Glycerol-3-phosphate dehydrogenase [NAD(+)], cytoplasmic (GPD1, Q5EA88); Phosphatidate cytidylyltransferase 2 (CDS2, A0JNC1); Dihydroxyacetone phosphate acyltransferase (GNPAT, A4IF87); CDP-diacylglycerol--glycerol-3-phosphate 3-phosphatidyltransferase, mitochondrial (PGS1, Q2KJ28); CRLS1 protein (CRLS1, A5PJS7); Protein tyrosine phosphatase, mitochondrial 1 (PTPMT1, Q2NKZ7); 1-acyl-sn-glycerol-3-phosphate acyltransferase delta (AGPAT4, Q5E9R2)

## Metabolites
CDP-DG(18:0/18:0); CDP-DG(22:6(4Z,7Z,10Z,13Z,16Z,19Z)/18:1(11Z)); CL(18:0/18:0/22:6(4Z,7Z,10Z,13Z,16Z,19Z)/18:1(11Z)); Coenzyme A; Cytidine monophosphate; Cytidine triphosphate; Dihydroxyacetone phosphate; Glycerol 3-phosphate; Hydrogen Ion; LPA(18:0/0:0); NAD; NADH; PA(18:0/18:0); PG(18:0/18:0); PGP(18:0/18:0); Phosphate; Pyrophosphate; Stearoyl-CoA; Water

## References
PMID 22409430, PMID 16305752, PMID 19393038